# Metabolic pathways - Bacillus amyloliquefaciens CC178 (part 3 of 7)
KEGG pathway bamc01100
Organism: Bacillus amyloliquefaciens CC178 (Prokaryotes > Bacteria > Bacilli > Bacillus)
The steps and any description are KEGG's general ones. This genome's genes are matched to them by orthology.
Only part of this genome's gene assignments is listed here.

Bacilysin biosynthesis, prephenate => bacilysin (module M00787, complete in this genome):
Step 4: (3E)-3-[(1R,5R,6S)-5-Hydroxy-7-oxabicyclo[4.1.0]heptan-2-ylidene]-2-oxopropanoate <=> 3-[(1R,2S,5R,6S)-5-Hydroxy-7-oxabicyclo[4.1.0]heptan-2-yl]-2-oxopropanoate. (3E)-3-[(1R,5R,6S)-5-Hydroxy-7-oxabicyclo[4.1.0]heptan-2-ylidene]-2-oxopropanoate + NADH + H+ <=> 3-[(1R,2S,5R,6S)-5-Hydroxy-7-oxabicyclo[4.1.0]heptan-2-yl]-2-oxopropanoate + NAD+ (R11067). Catalysed by bacilysin biosynthesis oxidoreductase BacG: U471_36320.
Step 5: 3-[(1R,2S,5R,6S)-5-Hydroxy-7-oxabicyclo[4.1.0]heptan-2-yl]-2-oxopropanoate <=> L-Dihydroanticapsin. 3-[(1R,2S,5R,6S)-5-Hydroxy-7-oxabicyclo[4.1.0]heptan-2-yl]-2-oxopropanoate + L-Phenylalanine <=> L-Dihydroanticapsin + Phenylpyruvate (R11068). Catalysed by bacilysin biosynthesis transaminase BacF: U471_36330.
Step 6: L-Dihydroanticapsin <=> L-Anticapsin. L-Dihydroanticapsin + NAD+ <=> L-Anticapsin + NADH + H+ (R10917, EC 1.1.1.385). Catalysed by dihydroanticapsin dehydrogenase: U471_36360.
Step 7: L-Anticapsin <=> Bacilysin. L-Anticapsin + L-Alanine + ATP <=> Bacilysin + Orthophosphate + ADP (R11064, EC 6.3.2.49). Catalysed by L-alanine-L-anticapsin ligase: U471_36350.

Pyrimidine deoxyribonucleotide biosynthesis, UDP => dTTP (module M00938, complete in this genome):
Step 1: UDP <=> dUDP. Reaction R02018 (U471_17650, U471_17660), as in step 7 of module M00053.
Step 2: dUDP <=> dUTP. Reaction R02331 (U471_21550), as in step 8 of module M00053.
Step 3: dUTP <=> dUMP. dUTP + H2O <=> dUMP + Diphosphate (R02100, EC 3.6.1.23). Catalysed by dUTP diphosphatase: U471_18080.
Step 4: dUMP <=> dTMP. dUMP + 5,10-Methylenetetrahydrofolate <=> Dihydrofolate + dTMP (R02101, EC 2.1.1.45). Catalysed by thymidylate synthase: U471_20580.
Step 5: dTMP <=> dTDP. ATP + dTMP <=> ADP + dTDP (R02094, EC 2.7.4.9). Catalysed by dTMP kinase: U471_00310.
Step 6: dTDP <=> dTTP. ATP + dTDP <=> ADP + dTTP (R02093, EC 2.7.4.6). Catalysed by nucleoside-diphosphate kinase: U471_21550.

Guanine ribonucleotide biosynthesis, IMP => GDP,GTP (module M00050, complete in this genome):
Step 1: IMP <=> Xanthosine 5'-phosphate. IMP + NAD+ + H2O <=> Xanthosine 5'-phosphate + NADH + H+ (R01130, EC 1.1.1.205). Catalysed by IMP dehydrogenase: U471_00090.
Step 2: Xanthosine 5'-phosphate <=> GMP. ATP + Xanthosine 5'-phosphate + Ammonia <=> AMP + Diphosphate + GMP (R01230, EC 6.3.5.2). Catalysed by GMP synthase (glutamine-hydrolysing): U471_06480. Alternatively: ATP + Xanthosine 5'-phosphate + L-Glutamine + H2O <=> AMP + Diphosphate + GMP + L-Glutamate (R01231, EC 6.3.5.2). Catalysed by GMP synthase (glutamine-hydrolysing): U471_06480.
Step 3: GMP <=> GDP. ATP + GMP <=> ADP + GDP (R00332, EC 2.7.4.8). Catalysed by guanylate kinase: U471_15910.
Step 4: GDP <=> GTP. ATP + GDP <=> ADP + GTP (R00330, EC 2.7.4.6). Catalysed by nucleoside-diphosphate kinase: U471_21550.

Pyrimidine ribonucleotide biosynthesis, UMP => UDP/UTP,CDP/CTP (module M00052, complete in this genome):
Step 1: UMP <=> UDP. ATP + UMP <=> ADP + UDP (R00158, EC 2.7.4.22). Catalysed by uridylate kinase: U471_16760.
Step 2: UDP <=> UTP. ATP + UDP <=> ADP + UTP (R00156, EC 2.7.4.6). Catalysed by nucleoside-diphosphate kinase: U471_21550.
Step 3: UTP <=> CTP. ATP + UTP + Ammonia <=> ADP + Orthophosphate + CTP (R00571, EC 6.3.4.2). Catalysed by CTP synthase: U471_35760. Alternatively: ATP + UTP + L-Glutamine + H2O <=> ADP + Orthophosphate + CTP + L-Glutamate (R00573, EC 6.3.4.2). Catalysed by CTP synthase: U471_35760.
Step 4: CTP <=> CDP. ATP + CDP <=> ADP + CTP (R00570, EC 2.7.4.6). Catalysed by nucleoside-diphosphate kinase: U471_21550.

NAD biosynthesis, aspartate => quinolinate => NAD (module M00115, complete in this genome):
Step 1: L-Aspartate <=> Iminoaspartate. L-Aspartate + Oxygen <=> Iminoaspartate + Hydrogen peroxide (R00481, EC 1.4.3.16). Catalysed by L-aspartate oxidase: U471_25880.
Step 2: Iminoaspartate <=> Quinolinate. Quinolinate + 2 H2O + Orthophosphate <=> Iminoaspartate + Glycerone phosphate (R04292, EC 2.5.1.72). Catalysed by quinolinate synthase: U471_25860.
Step 3: Quinolinate <=> Nicotinate D-ribonucleotide. Nicotinate D-ribonucleotide + Diphosphate + CO2 <=> Quinolinate + 5-Phospho-alpha-D-ribose 1-diphosphate (R03348, EC 2.4.2.19). Catalysed by nicotinate-nucleotide pyrophosphorylase (carboxylating): U471_25870.
Step 4: Nicotinate D-ribonucleotide <=> Deamino-NAD+. ATP + Nicotinate D-ribonucleotide <=> Diphosphate + Deamino-NAD+ (R03005, EC 2.7.7.18). Catalysed by nicotinate-nucleotide adenylyltransferase: U471_24770.
Step 5: Deamino-NAD+ <=> NAD+. ATP + Deamino-NAD+ + Ammonia <=> AMP + Diphosphate + NAD+ (R00189, EC 6.3.1.5). Catalysed by NAD+ synthase: U471_02960.

Coenzyme A biosynthesis, pantothenate => CoA (module M00120, complete in this genome):
Step 1: Pantothenate <=> D-4'-Phosphopantothenate. ATP + Pantothenate <=> ADP + D-4'-Phosphopantothenate (R03018, EC 2.7.1.33). Catalysed by type I pantothenate kinase: U471_22620; type III pantothenate kinase: U471_00750.
Step 2: D-4'-Phosphopantothenate <=> (R)-4'-Phosphopantothenoyl-L-cysteine. CTP + D-4'-Phosphopantothenate + L-Cysteine <=> CMP + Diphosphate + (R)-4'-Phosphopantothenoyl-L-cysteine (R04231, EC 6.3.2.5). Catalysed by phosphopantothenoylcysteine decarboxylase / phosphopantothenate---cysteine ligase: U471_15930.
Step 3: (R)-4'-Phosphopantothenoyl-L-cysteine <=> Pantetheine 4'-phosphate. (R)-4'-Phosphopantothenoyl-L-cysteine <=> Pantetheine 4'-phosphate + CO2 (R03269, EC 4.1.1.36). Catalysed by phosphopantothenoylcysteine decarboxylase / phosphopantothenate---cysteine ligase: U471_15930.
Step 4: Pantetheine 4'-phosphate <=> Dephospho-CoA. ATP + Pantetheine 4'-phosphate <=> Diphosphate + Dephospho-CoA (R03035, EC 2.7.7.3). Catalysed by pantetheine-phosphate adenylyltransferase: U471_15240.
Step 5: Dephospho-CoA <=> CoA. ATP + Dephospho-CoA <=> ADP + CoA (R00130, EC 2.7.1.24). Catalysed by dephospho-CoA kinase: U471_27130.

Biotin biosynthesis, pimeloyl-ACP/CoA => biotin (module M00123, complete in this genome):
Step 1: Pimeloyl-[acyl-carrier protein] <=> 8-Amino-7-oxononanoate. Pimeloyl-[acyl-carrier protein] + L-Alanine <=> 8-Amino-7-oxononanoate + Acyl-carrier protein + CO2 (R10124, EC 2.3.1.47). Catalysed by 8-amino-7-oxononanoate synthase: U471_18820.
Step 2: New starting compound: Pimeloyl-CoA <=> 8-Amino-7-oxononanoate. Pimeloyl-CoA + L-Alanine <=> 8-Amino-7-oxononanoate + CoA + CO2 (R03210, EC 2.3.1.47). Catalysed by 8-amino-7-oxononanoate synthase: U471_18820.
Step 3: 8-Amino-7-oxononanoate <=> 7,8-Diaminononanoate. Reaction R03231.
- Alternative to step 3: 8-Amino-7-oxononanoate <=> 7,8-Diaminononanoate. L-Lysine + 8-Amino-7-oxononanoate <=> L-2-Aminoadipate 6-semialdehyde + 7,8-Diaminononanoate (R10699, EC 2.6.1.105). Catalysed by lysine---8-amino-7-oxononanoate aminotransferase: U471_18830.
Step 4: 7,8-Diaminononanoate <=> Dethiobiotin. ATP + 7,8-Diaminononanoate + CO2 <=> ADP + Orthophosphate + Dethiobiotin (R03182, EC 6.3.3.3). Catalysed by dethiobiotin synthetase: U471_18810.
Step 5: Dethiobiotin <=> Biotin. Dethiobiotin + Sulfur donor + 2 S-Adenosyl-L-methionine + 2 e- + 2 H+ <=> Biotin + 2 L-Methionine + 2 5'-Deoxyadenosine (R01078, EC 2.8.1.6). Catalysed by biotin synthase: U471_18800.

Galacturonate degradation, bacteria, galacturonate => pyruvate + glyceraldehyde-3P (module M00631, complete in this genome):
Step 1: D-Galacturonate <=> D-Tagaturonate (R01983, EC 5.3.1.12). Catalysed by glucuronate isomerase: U471_12420.
Step 2: D-Tagaturonate <=> D-Altronate. D-Altronate + NAD+ <=> D-Tagaturonate + NADH + H+ (R02555, EC 1.1.1.58). Catalysed by tagaturonate reductase: U471_12450.
Step 3: D-Altronate <=> 2-Dehydro-3-deoxy-D-gluconate. D-Altronate <=> 2-Dehydro-3-deoxy-D-gluconate + H2O (R01540, EC 4.2.1.7). Catalysed by altronate hydrolase: U471_12460.
Step 4: 2-Dehydro-3-deoxy-D-gluconate <=> 2-Dehydro-3-deoxy-6-phospho-D-gluconate. ATP + 2-Dehydro-3-deoxy-D-gluconate <=> ADP + 2-Dehydro-3-deoxy-6-phospho-D-gluconate (R01541, EC 2.7.1.45). Catalysed by 2-dehydro-3-deoxygluconokinase: U471_18480.
Step 5: 2-Dehydro-3-deoxy-6-phospho-D-gluconate <=> Pyruvate + D-Glyceraldehyde 3-phosphate. 2-Dehydro-3-deoxy-6-phospho-D-gluconate <=> D-Glyceraldehyde 3-phosphate + Pyruvate (R05605, EC 4.1.2.14). Catalysed by 2-dehydro-3-deoxyphosphogluconate aldolase / (4S)-4-hydroxy-2-oxoglutarate aldolase: U471_18500.

Molybdenum cofactor biosynthesis, GTP => molybdenum cofactor (module M00880, complete in this genome):
Step 1: GTP <=> (8S)-3',8-Cyclo-7,8-dihydroguanosine 5'-triphosphate. GTP + S-Adenosyl-L-methionine + Reduced acceptor <=> (8S)-3',8-Cyclo-7,8-dihydroguanosine 5'-triphosphate + 5'-Deoxyadenosine + L-Methionine + Acceptor (R09394, EC 4.1.99.22). Catalysed by GTP 3',8-cyclase: U471_35260.
Step 2: (8S)-3',8-Cyclo-7,8-dihydroguanosine 5'-triphosphate <=> Precursor Z. (8S)-3',8-Cyclo-7,8-dihydroguanosine 5'-triphosphate + H2O <=> Precursor Z + Diphosphate (R11372, EC 4.6.1.17). Catalysed by cyclic pyranopterin monophosphate synthase: U471_06130.
Step 3: Precursor Z <=> Molybdopterin. Precursor Z + 2 Thiocarboxy-[sulfur-carrier protein] <=> Molybdopterin + 2 Sulfur-carrier protein (R09395, EC 2.8.1.12). Catalysed by molybdopterin synthase catalytic subunit: U471_14350.
Step 4: Molybdopterin <=> Adenylated molybdopterin. ATP + Molybdopterin <=> Diphosphate + Adenylated molybdopterin (R09726, EC 2.7.7.75). Catalysed by molybdopterin adenylyltransferase: U471_27450.
Step 5: Adenylated molybdopterin <=> Molybdoenzyme molybdenum cofactor. Adenylated molybdopterin + Molybdate <=> Molybdoenzyme molybdenum cofactor + AMP + H2O (R09735, EC 2.10.1.1). Catalysed by molybdopterin molybdotransferase: U471_14330.

Adenine ribonucleotide biosynthesis, IMP => ADP,ATP (module M00049, complete in this genome):
Step 1: IMP <=> N6-(1,2-Dicarboxyethyl)-AMP. GTP + IMP + L-Aspartate <=> GDP + Orthophosphate + N6-(1,2-Dicarboxyethyl)-AMP (R01135, EC 6.3.4.4). Catalysed by adenylosuccinate synthase: U471_39010.
Step 2: N6-(1,2-Dicarboxyethyl)-AMP <=> AMP. N6-(1,2-Dicarboxyethyl)-AMP <=> Fumarate + AMP (R01083, EC 4.3.2.2). Catalysed by adenylosuccinate lyase: U471_06580.
Step 3: AMP <=> ADP. ATP + AMP <=> 2 ADP (R00127, EC 2.7.4.3). Catalysed by adenylate kinase: U471_01390.
Step 4: ADP <=> ATP. ATP + NDP <=> ADP + Nucleoside triphosphate (R00331, EC 2.7.4.6). Catalysed by nucleoside-diphosphate kinase: U471_21550.

Polyamine biosynthesis, arginine => agmatine => putrescine => spermidine (module M00133, complete in this genome):
Step 1: L-Arginine <=> Agmatine. L-Arginine <=> Agmatine + CO2 (R00566, EC 4.1.1.19). Catalysed by arginine decarboxylase: U471_14830.
Step 2: Agmatine <=> Putrescine. Agmatine + H2O <=> Putrescine + Urea (R01157, EC 3.5.3.11). Catalysed by agmatinase: U471_36040.
Step 3: New starting compound: S-Adenosyl-L-methionine <=> S-Adenosylmethioninamine. Reaction R00178 (U471_27070), as in step 2 of module M00034.
Step 4: S-Adenosylmethioninamine + Putrescine <=> Spermidine. Reaction R01920 (U471_36050), as in step 3 of module M00034.

Formaldehyde assimilation, ribulose monophosphate pathway (module M00345, complete in this genome):
Step 1: D-Ribulose 5-phosphate + Formaldehyde <=> D-arabino-Hex-3-ulose 6-phosphate (R05338, EC 4.1.2.43). Catalysed by 3-hexulose-6-phosphate synthase: U471_03230.
Step 2: D-arabino-Hex-3-ulose 6-phosphate <=> D-Fructose 6-phosphate (R05339, EC 5.3.1.27). Catalysed by 6-phospho-3-hexuloisomerase: U471_03220.
Step 3: D-Fructose 6-phosphate <=> D-Fructose 1,6-bisphosphate. Reaction R00756 (U471_27280), as in step 3 of module M00001.
Step 4: D-Fructose 1,6-bisphosphate <=> D-Glyceraldehyde 3-phosphate. Reaction R01068 (U471_35730), as in step 4 of module M00001.

Histidine degradation, histidine => N-formiminoglutamate => glutamate (module M00045, complete in this genome):
Step 1: L-Histidine <=> Urocanate. L-Histidine <=> Urocanate + Ammonia (R01168, EC 4.3.1.3). Catalysed by histidine ammonia-lyase: U471_38000.
Step 2: Urocanate <=> 4-Imidazolone-5-propanoate. 4-Imidazolone-5-propanoate <=> Urocanate + H2O (R02914, EC 4.2.1.49). Catalysed by urocanate hydratase: U471_38010.
Step 3: 4-Imidazolone-5-propanoate <=> N-Formimino-L-glutamate. 4-Imidazolone-5-propanoate + H2O <=> N-Formimino-L-glutamate (R02288, EC 3.5.2.7). Catalysed by imidazolonepropionase: U471_38020.
Step 4: N-Formimino-L-glutamate <=> N-Formyl-L-glutamate. Reaction R02286.
Step 5: N-Formyl-L-glutamate <=> L-Glutamate. Reaction R00525.
- Alternative to steps 4-5: N-Formimino-L-glutamate <=> L-Glutamate. N-Formimino-L-glutamate + H2O <=> L-Glutamate + Formamide (R02285, EC 3.5.3.8). Catalysed by formiminoglutamase: U471_38030.

Pantothenate biosynthesis, valine/L-aspartate => pantothenate (module M00119, complete in this genome):
Step 1: L-Valine <=> 3-Methyl-2-oxobutanoic acid. Reaction R01214 (U471_37220), as in step 5 of module M00019.
Step 2: 3-Methyl-2-oxobutanoic acid <=> 2-Dehydropantoate. 5,10-Methylenetetrahydrofolate + 3-Methyl-2-oxobutanoic acid + H2O <=> Tetrahydrofolate + 2-Dehydropantoate (R01226, EC 2.1.2.11). Catalysed by 3-methyl-2-oxobutanoate hydroxymethyltransferase: U471_21230.
Step 3: 2-Dehydropantoate <=> (R)-Pantoate. Reaction R02472.
Step 4: New starting compound: L-Aspartate <=> beta-Alanine. L-Aspartate <=> beta-Alanine + CO2 (R00489, EC 4.1.1.11). Catalysed by aspartate 1-decarboxylase: U471_21210.
Step 5: (R)-Pantoate + beta-Alanine <=> Pantothenate. ATP + (R)-Pantoate + beta-Alanine <=> AMP + Diphosphate + Pantothenate (R02473, EC 6.3.2.1). Catalysed by pantoate--beta-alanine ligase: U471_21220.

Assimilatory sulfate reduction, sulfate => H2S (module M00176, complete in this genome):
Step 1: Sulfate <=> Adenylyl sulfate. ATP + Sulfate <=> Diphosphate + Adenylyl sulfate (R00529, EC 2.7.7.4). Catalysed by sulfate adenylyltransferase: U471_15810.
Step 2: Adenylyl sulfate <=> 3'-Phosphoadenylyl sulfate. ATP + Adenylyl sulfate <=> ADP + 3'-Phosphoadenylyl sulfate (R00509, EC 2.7.1.25). Catalysed by adenylylsulfate kinase: U471_15820.
Step 3: 3'-Phosphoadenylyl sulfate <=> Sulfite. Thioredoxin + 3'-Phosphoadenylyl sulfate <=> Thioredoxin disulfide + Sulfite + Adenosine 3',5'-bisphosphate (R02021, EC 1.8.4.8). Catalysed by phosphoadenosine phosphosulfate reductase: U471_15790.
Step 4: Sulfite <=> Hydrogen sulfide. Hydrogen sulfide + 3 NADP+ + 3 H2O <=> Sulfite + 3 NADPH + 3 H+ (R00858, EC 1.8.1.2). Catalysed by sulfite reductase (NADPH) flavoprotein alpha-component: U471_31760; sulfite reductase (NADPH) hemoprotein beta-component: U471_31750.

Betaine biosynthesis, choline => betaine (module M00555, complete in this genome):
Step 1: Choline <=> Betaine aldehyde. Choline + NAD+ <=> Betaine aldehyde + NADH + H+ (R08557, EC 1.1.1.1). Catalysed by choline dehydrogenase: U471_29120. Alternatively: Choline + NADP+ <=> Betaine aldehyde + NADPH + H+ (R08558, EC 1.1.1.1). Catalysed by choline dehydrogenase: U471_29120.
Step 2: Betaine aldehyde <=> Betaine. Betaine aldehyde + NAD+ + H2O <=> Betaine + NADH + 2 H+ (R02565, EC 1.2.1.8). Catalysed by betaine-aldehyde dehydrogenase: U471_29130. Alternatively: Betaine aldehyde + NADP+ + H2O <=> Betaine + NADPH + 2 H+ (R02566, EC 1.2.1.8). Catalysed by betaine-aldehyde dehydrogenase: U471_29130.

Glycine cleavage system (module M00621, complete in this genome):
Step 1: Glycine + Lipoylprotein <=> [Protein]-S8-aminomethyldihydrolipoyllysine + CO2 (R03425, EC 1.4.4.2). Catalysed by glycine cleavage system P protein (glycine dehydrogenase) subunit 1: U471_23670; glycine cleavage system P protein (glycine dehydrogenase) subunit 2: U471_23660.
Step 2: [Protein]-S8-aminomethyldihydrolipoyllysine + Tetrahydrofolate <=> Dihydrolipoylprotein + 5,10-Methylenetetrahydrofolate + Ammonia (R04125, EC 2.1.2.10). Catalysed by glycine cleavage system T protein (aminomethyltransferase): U471_23680.
Step 3: Dihydrolipoylprotein <=> Lipoylprotein. Dihydrolipoylprotein + NAD+ <=> Lipoylprotein + NADH + H+ (R03815, EC 1.8.1.4). Catalysed by dihydrolipoyl dehydrogenase: U471_23090.
Step 4: From the substrate of step 2: Glycine + Tetrahydrofolate <=> Ammonia + 5,10-Methylenetetrahydrofolate. Glycine + Tetrahydrofolate + NAD+ <=> 5,10-Methylenetetrahydrofolate + Ammonia + CO2 + NADH + H+ (R01221, EC 1.4.1.27). Catalysed by glycine cleavage system P protein (glycine dehydrogenase) subunit 1: U471_23670; glycine cleavage system P protein (glycine dehydrogenase) subunit 2: U471_23660; dihydrolipoyl dehydrogenase: U471_23090; glycine cleavage system T protein (aminomethyltransferase): U471_23680; glycine cleavage system H protein: U471_30980.

Galactose degradation, Leloir pathway, galactose => alpha-D-glucose-1P (module M00632, complete in this genome):
Step 1: D-Galactose <=> alpha-D-Galactose (R10619, EC 5.1.3.3). Catalysed by aldose 1-epimerase: U471_19030.
Step 2: alpha-D-Galactose <=> alpha-D-Galactose 1-phosphate. ATP + alpha-D-Galactose <=> ADP + alpha-D-Galactose 1-phosphate (R01092, EC 2.7.1.6). Catalysed by galactokinase: U471_12160, U471_36910.
Step 3: alpha-D-Galactose 1-phosphate + UDP-glucose <=> UDP-alpha-D-galactose + D-Glucose 1-phosphate. UDP-glucose + alpha-D-Galactose 1-phosphate <=> D-Glucose 1-phosphate + UDP-alpha-D-galactose (R00955, EC 2.7.7.12). Catalysed by UDPglucose--hexose-1-phosphate uridylyltransferase: U471_12140, U471_36900.
Step 4: UDP-alpha-D-galactose <=> UDP-glucose. UDP-glucose <=> UDP-alpha-D-galactose (R00291, EC 5.1.3.2). Catalysed by UDP-glucose 4-epimerase: U471_12150, U471_37620.

Leucine biosynthesis, 2-oxoisovalerate => 2-oxoisocaproate (module M00432, complete in this genome):
Step 1: 3-Methyl-2-oxobutanoic acid + Acetyl-CoA <=> alpha-Isopropylmalate. alpha-Isopropylmalate + CoA <=> Acetyl-CoA + 3-Methyl-2-oxobutanoic acid + H2O (R01213, EC 2.3.3.13). Catalysed by 2-isopropylmalate synthase: U471_26310.
Step 2: alpha-Isopropylmalate => (2R,3S)-3-Isopropylmalate. alpha-Isopropylmalate <=> 2-Isopropylmaleate + H2O (R03968, EC 4.2.1.33). Catalysed by 3-isopropylmalate/(R)-2-methylmalate dehydratase large subunit: U471_26290; 3-isopropylmalate/(R)-2-methylmalate dehydratase small subunit: U471_26280. Then: (2R,3S)-3-Isopropylmalate <=> 2-Isopropylmaleate + H2O (R04001, EC 4.2.1.33). Catalysed by 3-isopropylmalate/(R)-2-methylmalate dehydratase large subunit: U471_26290; 3-isopropylmalate/(R)-2-methylmalate dehydratase small subunit: U471_26280.
Step 3: (2R,3S)-3-Isopropylmalate <=> 4-Methyl-2-oxopentanoate. (2R,3S)-3-Isopropylmalate + NAD+ <=> (2S)-2-Isopropyl-3-oxosuccinate + NADH + H+ (R04426, EC 1.1.1.85). Catalysed by 3-isopropylmalate dehydrogenase: U471_26300. Then: 4-Methyl-2-oxopentanoate + CO2 <=> (2S)-2-Isopropyl-3-oxosuccinate (R01652). Non-enzymatic.

Fatty acid biosynthesis, initiation (module M00082, complete in this genome):
Step 1: Acetyl-CoA <=> Malonyl-CoA. ATP + Acetyl-CoA + HCO3- <=> ADP + Orthophosphate + Malonyl-CoA (R00742, EC 6.4.1.2). Catalysed by acetyl-CoA carboxylase, biotin carboxylase subunit: U471_18920, U471_23460; acetyl-CoA carboxylase carboxyl transferase subunit alpha: U471_27290; acetyl-CoA carboxylase carboxyl transferase subunit beta: U471_27300; acetyl-CoA carboxylase biotin carboxyl carrier protein: U471_18910, U471_23470.
Step 2: Malonyl-CoA <=> Malonyl-[acyl-carrier protein]. Malonyl-CoA + Acyl-carrier protein <=> CoA + Malonyl-[acyl-carrier protein] (R01626, EC 2.3.1.39). Catalysed by [acyl-carrier-protein] S-malonyltransferase: U471_16130, U471_18720.
Step 3: From the substrate of step 1: Acetyl-CoA <=> Acetyl-[acyl-carrier protein]. Reaction R01624.
Step 4: Acetyl-[acyl-carrier protein] + Malonyl-[acyl-carrier protein] <=> Acetoacetyl-[acp]. Reaction R04355 (U471_05760, U471_11300), as in step 1 of module M00083.
- Alternative to steps 3-4: Acetyl-CoA + Malonyl-[acyl-carrier protein] <=> Acetoacetyl-[acp]. Acetyl-CoA + Malonyl-[acyl-carrier protein] <=> Acetoacetyl-[acp] + CoA + CO2 (R10707, EC 2.3.1.180). Catalysed by 3-oxoacyl-[acyl-carrier-protein] synthase III: U471_10320, U471_11290.

dTDP-L-Rha biosynthesis, Glc-1P => dTDP-L-Rha (module M00793, complete in this genome):
Step 1: D-Glucose 1-phosphate <=> dTDP-glucose. dTTP + D-Glucose 1-phosphate <=> Diphosphate + dTDP-glucose (R02328, EC 2.7.7.24). Catalysed by glucose-1-phosphate thymidylyltransferase: U471_36550.
Step 2: dTDP-glucose <=> dTDP-4-oxo-6-deoxy-D-glucose. dTDP-glucose <=> dTDP-4-oxo-6-deoxy-D-glucose + H2O (R06513, EC 4.2.1.46). Catalysed by dTDP-glucose 4,6-dehydratase: U471_36540.
Step 3: dTDP-4-oxo-6-deoxy-D-glucose <=> dTDP-4-dehydro-beta-L-rhamnose (R06514, EC 5.1.3.13). Catalysed by dTDP-4-dehydrorhamnose 3,5-epimerase: U471_36520.
Step 4: dTDP-4-dehydro-beta-L-rhamnose <=> dTDP-L-rhamnose. dTDP-L-rhamnose + NADP+ <=> dTDP-4-dehydro-beta-L-rhamnose + NADPH + H+ (R02777, EC 1.1.1.133). Catalysed by dTDP-4-dehydrorhamnose reductase: U471_36530.

Serine biosynthesis, glycerate-3P => serine (module M00020, complete in this genome):
Step 1: 3-Phospho-D-glycerate <=> 3-Phosphonooxypyruvate. 3-Phospho-D-glycerate + NAD+ <=> 3-Phosphonooxypyruvate + NADH + H+ (R01513, EC 1.1.1.95). Catalysed by D-3-phosphoglycerate dehydrogenase / 2-oxoglutarate reductase: U471_21920.
Step 2: 3-Phosphonooxypyruvate <=> O-Phospho-L-serine. O-Phospho-L-serine + 2-Oxoglutarate <=> 3-Phosphonooxypyruvate + L-Glutamate (R04173, EC 2.6.1.52). Catalysed by phosphoserine aminotransferase: U471_10180.
Step 3: O-Phospho-L-serine <=> L-Serine. O-Phospho-L-serine + H2O <=> L-Serine + Orthophosphate (R00582, EC 3.1.3.3). Catalysed by phosphoserine phosphatase: U471_26990.

C10-C20 isoprenoid biosynthesis, bacteria (module M00364, complete in this genome):
Step 1: Dimethylallyl diphosphate + Isopentenyl diphosphate <=> Geranyl diphosphate. Dimethylallyl diphosphate + Isopentenyl diphosphate <=> Diphosphate + Geranyl diphosphate (R01658, EC 2.5.1.1). Catalysed by geranylgeranyl diphosphate synthase, type II: U471_23390.
Step 2: Geranyl diphosphate + Isopentenyl diphosphate <=> trans,trans-Farnesyl diphosphate. Geranyl diphosphate + Isopentenyl diphosphate <=> Diphosphate + trans,trans-Farnesyl diphosphate (R02003, EC 2.5.1.10). Catalysed by geranylgeranyl diphosphate synthase, type II: U471_23390.
Step 3: trans,trans-Farnesyl diphosphate + Isopentenyl diphosphate <=> Geranylgeranyl diphosphate. trans,trans-Farnesyl diphosphate + Isopentenyl diphosphate <=> Diphosphate + Geranylgeranyl diphosphate (R02061, EC 2.5.1.29). Catalysed by geranylgeranyl diphosphate synthase, type II: U471_23390.

UDP-Glc biosynthesis, Glc => UDP-Glc (module M00549, complete in this genome):
Step 1: alpha-D-Glucose <=> alpha-D-Glucose 6-phosphate. Reaction R01786 (U471_23970), as in step 1 of module M00001.
Step 2: alpha-D-Glucose 6-phosphate <=> D-Glucose 1-phosphate. D-Glucose 1-phosphate <=> alpha-D-Glucose 6-phosphate (R00959, EC 5.4.2.2). Catalysed by phosphoglucomutase: U471_09390.
Step 3: D-Glucose 1-phosphate <=> UDP-glucose. UTP + D-Glucose 1-phosphate <=> Diphosphate + UDP-glucose (R00289, EC 2.7.7.9). Catalysed by UTP--glucose-1-phosphate uridylyltransferase: U471_18860, U471_34090.

Assimilatory nitrate reduction, nitrate => ammonia (module M00531, complete in this genome):
Step 1: Nitrate <=> Nitrite. Nitrite + Acceptor + H2O <=> Nitrate + Reduced acceptor (R00798, EC 1.7.99.-). Catalysed by nitrate reductase / nitrite oxidoreductase, alpha subunit: U471_35880; nitrate reductase / nitrite oxidoreductase, beta subunit: U471_35870; assimilatory nitrate reductase catalytic subunit: U471_03120; nitrate reductase gamma subunit: U471_35850.
Step 2: Nitrite <=> Ammonia. Ammonia + 3 NAD+ + 2 H2O <=> Nitrite + 3 NADH + 3 H+ (R00787, EC 1.7.1.4). Catalysed by nitrite reductase [NAD(P)H] small subunit: U471_03100; nitrite reductase [NAD(P)H] large subunit: U471_03130. Alternatively: Ammonia + 3 NADP+ + 2 H2O <=> Nitrite + 3 NADPH + 3 H+ (R00789, EC 1.7.1.4). Catalysed by nitrite reductase [NAD(P)H] small subunit: U471_03100; nitrite reductase [NAD(P)H] large subunit: U471_03130.

Phosphatidylethanolamine (PE) biosynthesis, PA => PS => PE (module M00093, complete in this genome):
Step 1: Phosphatidate <=> CDP-diacylglycerol. CTP + Phosphatidate <=> Diphosphate + CDP-diacylglycerol (R01799, EC 2.7.7.41). Catalysed by phosphatidate cytidylyltransferase: U471_16790.
Step 2: CDP-diacylglycerol <=> Phosphatidylserine. CDP-diacylglycerol + L-Serine <=> CMP + Phosphatidylserine (R01800, EC 2.7.8.8). Catalysed by CDP-diacylglycerol---serine O-phosphatidyltransferase: U471_02260.
Step 3: Phosphatidylserine <=> Phosphatidylethanolamine. Phosphatidylserine <=> Phosphatidylethanolamine + CO2 (R02055, EC 4.1.1.65). Catalysed by phosphatidylserine decarboxylase: U471_02280.

Arginine biosynthesis, ornithine => arginine (module M00844, complete in this genome):
Step 1: Carbamoyl phosphate + L-Ornithine <=> L-Citrulline. Carbamoyl phosphate + L-Ornithine <=> Orthophosphate + L-Citrulline (R01398, EC 2.1.3.3). Catalysed by ornithine carbamoyltransferase: U471_11200.
Step 2: L-Citrulline + L-Aspartate <=> N-(L-Arginino)succinate. ATP + L-Citrulline + L-Aspartate <=> AMP + Diphosphate + N-(L-Arginino)succinate (R01954, EC 6.3.4.5). Catalysed by argininosuccinate synthase: U471_27440.
Step 3: N-(L-Arginino)succinate <=> L-Arginine + Fumarate. N-(L-Arginino)succinate <=> Fumarate + L-Arginine (R01086, EC 4.3.2.1). Catalysed by argininosuccinate lyase: U471_27430.

Lipoic acid biosynthesis, animals and bacteria, octanoyl-ACP => dihydrolipoyl-H => dihydrolipoyl-E2 (module M00883, complete in this genome):
Step 1: Octanoyl-[acp] <=> [Glycine cleavage system H]-N6-octanoyl-L-lysine. Octanoyl-[acp] + Glycine cleavage system H <=> [Glycine cleavage system H]-N6-octanoyl-L-lysine + Acyl-carrier protein (R12428, EC 2.3.1.181). Catalysed by lipoyl(octanoyl) transferase: U471_23640.
Step 2: [Glycine cleavage system H]-N6-octanoyl-L-lysine <=> Dihydrolipoylprotein. [Glycine cleavage system H]-N6-octanoyl-L-lysine + [Fe-S] cluster scaffold protein carrying a [4Fe-4S]2+ cluster + 2 S-Adenosyl-L-methionine + 2 Reduced [2Fe-2S] ferredoxin + 8 H+ <=> Dihydrolipoylprotein + [Fe-S] cluster scaffold protein + 2 Hydrogen sulfide + 4 Fe2+ + 2 L-Methionine + 2 5'-Deoxyadenosine + 2 Oxidized [2Fe-2S] ferredoxin (R12424, EC 2.8.1.8). Catalysed by lipoyl synthase: U471_30520.
Step 3: Dihydrolipoylprotein <=> Enzyme N6-(dihydrolipoyl)lysine. Dihydrolipoylprotein + Lipoyl-carrier protein E2 <=> Glycine cleavage system H + Enzyme N6-(dihydrolipoyl)lysine (R12432, EC 2.3.1.204). Catalysed by lipoyl-[GcvH]:protein N-lipoyltransferase: U471_36270.

Cysteine biosynthesis, serine => cysteine (module M00021, complete in this genome):
Step 1: L-Serine <=> O-Acetyl-L-serine. L-Serine + Acetyl-CoA <=> O-Acetyl-L-serine + CoA (R00586, EC 2.3.1.30). Catalysed by serine O-acetyltransferase: U471_01010.
Step 2: O-Acetyl-L-serine + Hydrogen sulfide <=> L-Cysteine. O-Acetyl-L-serine + Hydrogen sulfide <=> L-Cysteine + Acetate (R00897, EC 2.5.1.47). Catalysed by cysteine synthase: U471_28200.

Phosphate acetyltransferase-acetate kinase pathway, acetyl-CoA => acetate (module M00579, complete in this genome):
Step 1: Acetyl-CoA <=> Acetyl phosphate. Acetyl-CoA + Orthophosphate <=> CoA + Acetyl phosphate (R00230, EC 2.3.1.8). Catalysed by phosphate acetyltransferase: U471_36300.
Step 2: Acetyl phosphate <=> Acetate. ATP + Acetate <=> ADP + Acetyl phosphate (R00315, EC 2.7.2.1). Catalysed by acetate kinase: U471_27460.

Thiamine salvage pathway, HMP/HET => TMP (module M00899, complete in this genome):
Step 1: 5-(2-Hydroxyethyl)-4-methylthiazole <=> 4-Methyl-5-(2-phosphooxyethyl)thiazole. ATP + 5-(2-Hydroxyethyl)-4-methylthiazole <=> ADP + 4-Methyl-5-(2-phosphooxyethyl)thiazole (R04448, EC 2.7.1.50). Catalysed by hydroxyethylthiazole kinase: U471_37010.
Step 2: New starting compound: 4-Amino-5-hydroxymethyl-2-methylpyrimidine <=> 4-Amino-2-methyl-5-(phosphooxymethyl)pyrimidine. Reaction R03471.
Step 3: 4-Amino-2-methyl-5-(phosphooxymethyl)pyrimidine <=> 4-Amino-5-hydroxymethyl-2-methylpyrimidine diphosphate. Reaction R04509.
Step 4: 4-Amino-5-hydroxymethyl-2-methylpyrimidine diphosphate + 4-Methyl-5-(2-phosphooxyethyl)thiazole <=> Thiamin monophosphate. 4-Amino-5-hydroxymethyl-2-methylpyrimidine diphosphate + 4-Methyl-5-(2-phosphooxyethyl)thiazole <=> Diphosphate + Thiamin monophosphate (R03223, EC 2.5.1.3). Catalysed by thiamine-phosphate pyrophosphorylase: U471_37000.

beta-Oxidation (module M00087, partly present):
Step 1: Palmitoyl-CoA <=> trans-Hexadec-2-enoyl-CoA. Reaction R01279.
Step 2: trans-Hexadec-2-enoyl-CoA <=> (S)-3-Hydroxyhexadecanoyl-CoA. (S)-3-Hydroxyhexadecanoyl-CoA <=> trans-Hexadec-2-enoyl-CoA + H2O (R04738, EC 4.2.1.17). Catalysed by enoyl-CoA hydratase: U471_26580.
Step 3: (S)-3-Hydroxyhexadecanoyl-CoA <=> 3-Oxopalmitoyl-CoA. (S)-3-Hydroxyhexadecanoyl-CoA + NAD+ <=> 3-Oxopalmitoyl-CoA + NADH + H+ (R04737, EC 1.1.1.35). Catalysed by 3-hydroxyacyl-CoA dehydrogenase: U471_31020.
Step 4: 3-Oxopalmitoyl-CoA <=> Tetradecanoyl-CoA + Acetyl-CoA. Tetradecanoyl-CoA + Acetyl-CoA <=> CoA + 3-Oxopalmitoyl-CoA (R03991, EC 2.3.1.16). Catalysed by acetyl-CoA acyltransferase: U471_31010.
Step 5: Tetradecanoyl-CoA <=> trans-Tetradec-2-enoyl-CoA. Reaction R03990.
Step 6: trans-Tetradec-2-enoyl-CoA <=> (S)-3-Hydroxytetradecanoyl-CoA. (S)-3-Hydroxytetradecanoyl-CoA <=> trans-Tetradec-2-enoyl-CoA + H2O (R04740, EC 4.2.1.17). Catalysed by enoyl-CoA hydratase: U471_26580.
Step 7: (S)-3-Hydroxytetradecanoyl-CoA <=> 3-Oxotetradecanoyl-CoA. (S)-3-Hydroxytetradecanoyl-CoA + NAD+ <=> 3-Oxotetradecanoyl-CoA + NADH (R04739, EC 1.1.1.35). Catalysed by 3-hydroxyacyl-CoA dehydrogenase: U471_31020.
Step 8: 3-Oxotetradecanoyl-CoA <=> Lauroyl-CoA + Acetyl-CoA. Lauroyl-CoA + Acetyl-CoA <=> CoA + 3-Oxotetradecanoyl-CoA (R03858, EC 2.3.1.16). Catalysed by acetyl-CoA acyltransferase: U471_31010.
Step 9: Lauroyl-CoA <=> 2-trans-Dodecenoyl-CoA. Reaction R03857.
Step 10: 2-trans-Dodecenoyl-CoA <=> (S)-3-Hydroxydodecanoyl-CoA. (S)-3-Hydroxydodecanoyl-CoA <=> 2-trans-Dodecenoyl-CoA + H2O (R04170, EC 4.2.1.17). Catalysed by enoyl-CoA hydratase: U471_26580.
Step 11: (S)-3-Hydroxydodecanoyl-CoA <=> 3-Oxododecanoyl-CoA. (S)-3-Hydroxydodecanoyl-CoA + NAD+ <=> 3-Oxododecanoyl-CoA + NADH + H+ (R04741, EC 1.1.1.35). Catalysed by 3-hydroxyacyl-CoA dehydrogenase: U471_31020.
Step 12: 3-Oxododecanoyl-CoA <=> Decanoyl-CoA + Acetyl-CoA. Decanoyl-CoA + Acetyl-CoA <=> CoA + 3-Oxododecanoyl-CoA (R04742, EC 2.3.1.16). Catalysed by acetyl-CoA acyltransferase: U471_31010.
Step 13: Decanoyl-CoA <=> trans-Dec-2-enoyl-CoA. Reaction R04754.
Step 14: trans-Dec-2-enoyl-CoA <=> (S)-Hydroxydecanoyl-CoA. (S)-Hydroxydecanoyl-CoA <=> trans-Dec-2-enoyl-CoA + H2O (R04744, EC 4.2.1.17). Catalysed by enoyl-CoA hydratase: U471_26580.
Step 15: (S)-Hydroxydecanoyl-CoA <=> 3-Oxodecanoyl-CoA. (S)-Hydroxydecanoyl-CoA + NAD+ <=> 3-Oxodecanoyl-CoA + NADH + H+ (R04743, EC 1.1.1.35). Catalysed by 3-hydroxyacyl-CoA dehydrogenase: U471_31020.
Step 16: 3-Oxodecanoyl-CoA <=> Octanoyl-CoA + Acetyl-CoA. Octanoyl-CoA + Acetyl-CoA <=> CoA + 3-Oxodecanoyl-CoA (R03778, EC 2.3.1.16). Catalysed by acetyl-CoA acyltransferase: U471_31010.
Step 17: Octanoyl-CoA <=> trans-Oct-2-enoyl-CoA. Reaction R03777.
Step 18: trans-Oct-2-enoyl-CoA <=> (S)-3-Hydroxyoctanoyl-CoA. (S)-3-Hydroxyoctanoyl-CoA <=> trans-Oct-2-enoyl-CoA + H2O (R04746, EC 4.2.1.17). Catalysed by enoyl-CoA hydratase: U471_26580.
Step 19: (S)-3-Hydroxyoctanoyl-CoA <=> 3-Oxooctanoyl-CoA. (S)-3-Hydroxyoctanoyl-CoA + NAD+ <=> 3-Oxooctanoyl-CoA + NADH + H+ (R04745, EC 1.1.1.35). Catalysed by 3-hydroxyacyl-CoA dehydrogenase: U471_31020.
Step 20: 3-Oxooctanoyl-CoA <=> Hexanoyl-CoA + Acetyl-CoA. Hexanoyl-CoA + Acetyl-CoA <=> CoA + 3-Oxooctanoyl-CoA (R04747, EC 2.3.1.16). Catalysed by acetyl-CoA acyltransferase: U471_31010.
Step 21: Hexanoyl-CoA <=> trans-Hex-2-enoyl-CoA. Reaction R04751.
Step 22: trans-Hex-2-enoyl-CoA <=> (S)-Hydroxyhexanoyl-CoA. Reaction R04749.
Step 23: (S)-Hydroxyhexanoyl-CoA <=> 3-Oxohexanoyl-CoA. (S)-Hydroxyhexanoyl-CoA + NAD+ <=> 3-Oxohexanoyl-CoA + NADH + H+ (R04748, EC 1.1.1.35). Catalysed by 3-hydroxyacyl-CoA dehydrogenase: U471_31020.
Step 24: 3-Oxohexanoyl-CoA <=> Butanoyl-CoA + Acetyl-CoA. Acetyl-CoA + Butanoyl-CoA <=> CoA + 3-Oxohexanoyl-CoA (R01177, EC 2.3.1.16, 2.3.1.9). Catalysed by acetyl-CoA C-acetyltransferase: U471_23200; acetyl-CoA acyltransferase: U471_31010.
